One subsystem of filtered-Reactions.tbl (DriesClose/Validation-PaRMMoSaHN), a genome-scale metabolic model of an organism or community that the file does not name: 3 reactions and 3 genes.

reaction | equation | compartment | EC | gene rule | PMID
2-dehydro-D-gluconate:NADP+ 2-oxidoreductase | NADP + 2-Dehydro-D-gluconate ⇌ H+ + NADPH + 2,5-diketo-D-gluconate | cytosol | 1.1.1.274 | KDHFCO_01455 or KDHFCO_06540 or KDHFCO_10675 | -
2-dehydro-L-idonate:NADP+ 5-oxidoreductase | H+ + NADPH + 2,5-diketo-D-gluconate ⇌ NADP + 2-Dehydro-L-gulonate | cytosol | 1.1.1.274 | KDHFCO_01455 or KDHFCO_06540 or KDHFCO_10675 | -
2-dehydro-L-idonate:NADP+ 5-oxidoreductase | NADP + 2-Dehydro-D-galactonate ⇌ H+ + NADPH + 2,5-diketo-D-gluconate | cytosol | 1.1.1.274 | KDHFCO_01455 or KDHFCO_06540 or KDHFCO_10675 | -

Genes: KDHFCO_01455, KDHFCO_06540, KDHFCO_10675

Subsystem: L-ascorbate biosynthesis VI (engineered pathway)